UDP-N-acetyl-D-galactosamine biosynthesis III in an organism or community that the file does not name
Subsystem of bsubtilis (hollowjellyfish0405/GEM-Analysis-gapseq-AlphaGEM-Zebrafish), a genome-scale metabolic model of an organism or community that the file does not name. It holds 6 reactions and 2 genes.

- D-glucose-6-phosphate <-> D-fructose-6-phosphate in the cytosol. D-glucose-6-phosphate aldose-ketose-isomerase (EC 5.3.1.9), encoded by sp_P80860_P80860.
- L-Glutamine + D-fructose-6-phosphate <-> L-Glutamate + D-Glucosamine phosphate in the cytosol. L-glutamine:D-fructose-6-phosphate isomerase (deaminating) (EC 2.6.1.16, 5.3.1.19), encoded by sp_P0CI73_P0CI73.
- L-Glutamine + 6-O-phosphonato-beta-D-fructofuranose <-> L-Glutamate + D-Glucosamine phosphate in the cytosol. L-glutamine:D-fructose-6-phosphate isomerase (deaminating) (EC 2.6.1.16, 5.3.1.19), encoded by sp_P0CI73_P0CI73.
- beta-D-Glucose 6-phosphate <-> D-fructose-6-phosphate in the cytosol. beta-D-Glucose 6-phosphate ketol-isomerase (EC 5.3.1.9), encoded by sp_P80860_P80860.
- D-glucose-6-phosphate <-> beta-D-Glucose 6-phosphate in the cytosol. alpha-D-Glucose 6-phosphate ketol-isomerase (EC 5.3.1.9), encoded by sp_P80860_P80860.
- 6-O-phosphonato-alpha-D-glucopyranose <-> 6-O-phosphonato-beta-D-fructofuranose in the cytosol. alpha-D-Glucose 6-phosphate ketol-isomerase (EC 5.3.1.9), encoded by sp_P80860_P80860.

Genes: sp_P0CI73_P0CI73, sp_P80860_P80860